One subsystem of AGORA2 Streptococcus pneumoniae GA11426, a genome-scale metabolic model of Streptococcus pneumoniae GA11426, version 2.01: 11 reactions and 9 genes.

- ATP + NAD+ => ADP + H+ + NADP+ in the cytosol. NAD Kinase (EC 2.7.1.23), encoded by SPAR23_RS10300.
- dTTP + NAD+ => dTDP + H+ + NADP+ in the cytosol. NAD kinase (dTTP) (EC 2.7.1.23), encoded by SPAR23_RS10300.
- 2 H+ + 5-Phospho-alpha-D-ribose 1-diphosphate + quinolinate(2-) => CO2 + Nicotinate D-ribonucleotide + Diphosphate in the cytosol. Nicotinate-Nucleotide Diphosphorylase (Carboxylating) (EC 2.4.2.19), encoded by 760764.3.2062.peg.
- ATP + H+ + Nicotinate D-ribonucleotide => Deamino-NAD+ + Diphosphate in the cytosol. Nicotinate-Nucleotide Adenylyltransferase (EC 2.7.7.1, 2.7.7.18), encoded by 760764.3.881_4.peg.
- ATP + Deamino-NAD+ + Ammonium => AMP + H+ + NAD+ + Diphosphate in the cytosol. NAD synthase (nh3) (EC 6.3.1.5, 6.3.5.1), encoded by 760764.3.1708.peg.
- 5,6-Dimethylbenzimidazole + Nicotinate D-ribonucleotide => N1-(5-Phospho-alpha-D-ribosyl)-5,6-dimethylbenzimidazole + H+ + Nicotinate in the cytosol. Nicotinate-nucleotide dimethylbenzimidazole phosphoribosyltransferase (EC 2.4.2.21), no gene assigned.
- H+ + Nicotinate + 5-Phospho-alpha-D-ribose 1-diphosphate => Nicotinate D-ribonucleotide + Diphosphate in the cytosol. NAPRTase (EC 2.4.2.11), encoded by SPAR23_RS11585.
- H+ + Nicotinate + alpha-D-Ribose 1-phosphate <=> Nicotinate D-ribonucleoside + phosphate in the cytosol. nucleotide phosphatase (EC 2.4.2.1), encoded by SPAR23_RS09010 or SPAR23_RS09030.
- Hydrogen peroxide + H+ + NADH => 2 H2O + NAD+ in the cytosol. NADH peroxidase, encoded by SPAR23_RS07455.
- phosphate + N-Ribosylnicotinamide <=> H+ + Nicotinamide + alpha-D-Ribose 1-phosphate in the cytosol. Purine-Nucleoside Phosphorylase (EC 2.4.2.-, 2.4.2.1), encoded by (SPAR23_RS09030 or SPAR23_RS09010) or SPAR23_RS09010.
- H2O + Nicotinamide => Nicotinate + Ammonium in the cytosol. nicotinamidase (EC 3.5.1.19), encoded by SPAR23_RS08420.

Genes: SPAR23_RS10300, 760764.3.1708.peg, SPAR23_RS11585, SPAR23_RS08420, 760764.3.881_4.peg, 760764.3.2062.peg, SPAR23_RS09010, SPAR23_RS09030, SPAR23_RS07455

Subsystem: NAD metabolism